Amino sugar and nucleotide sugar metabolism in Francisella tularensis subsp. tularensis str. SCHU S4 substr. NR-28534
Subsystem of 1341656.4 (emmamglass/Bacterial_Pathogens_GENRE_Database), a genome-scale metabolic model of Francisella tularensis subsp. tularensis str. SCHU S4 substr. NR-28534. It holds 17 reactions and 26 genes.
The model file names no subsystems; reactions are grouped by the subsystem or pathway that their identifiers have in BiGG, VMH, KEGG or MetaCyc, so a group may be only a fragment of its pathway.
Identifiers like ftu:FTT_0715 are KEGG genes, often of other species, which seem to stand in for this genome's matching genes.

1. [1,4-(N-Acetyl-beta-D-glucosaminyl)]n glycanohydrolase, EC 3.2.1.14
   H2O <=> N-Acetyl-D-glucosaminide  (cytosol)
   Genes: ftu:FTT_0715 or fpz:LA55_641 or fad:CDH04_06110 or jde:Jden_1381 or frc:KX01_865 or ftl:FTL_0093 or ftu:FTT_1768c or roc:HF520_08005 or frf:LO80_08980

2. [1,4-(N-Acetyl-beta-D-glucosaminyl)]n glycanohydrolase, EC 3.2.1.14
   H2O => N-Acetyl-beta-D-glucosamine  (cytosol)
   Genes: ftu:FTT_0715 or fpz:LA55_641 or fad:CDH04_06110 or jde:Jden_1381 or frc:KX01_865 or ftl:FTL_0093 or ftu:FTT_1768c or roc:HF520_08005 or frf:LO80_08980

3. chitobiose N-acetylglucosaminohydrolase, EC 3.2.1.52
   Chitobiose + H2O <=> 2 N-Acetyl-beta-D-glucosamine  (cytosol)
   Genes: ftq:RO31_1840 or frt:F7308_1204 or ark:D6B99_12610 or ftu:FTT_0928c

4. Udp-4-Deoxy-4-Formamido-L-Arabinose:Undecaprenyl-Phosphate 4-Deoxy-4-Formamido-L-Arabinosyltransferase, EC 2.4.2.-, 2.7.8.30
   Undecaprenylphosphate + UDP-L-Ara4FN + H+ <=> Undecaprenyl phosphate alpha-L-Ara4FN + UDP  (cytosol)
   Genes: dbr:Deba_2097 or splb:SFPGR_28630

5. UDP-N-acetylmuramate:NADP+ oxidoreductase, EC 1.1.1.158, 1.3.1.98
   NADP + UDP-MurNAc <=> NADPH + H+ + UDP-N-acetylglucosamine enolpyruvate  (cytosol)
   Genes: ftu:FTT_1304c

6. UDP-N-acetylmuramate:NADP+ oxidoreductase, EC 1.1.1.158, 1.3.1.98
   UDP-MurNAc + NAD <=> NADH + H+ + UDP-N-acetylglucosamine enolpyruvate  (cytosol)
   Genes: ftu:FTT_1304c

7. N-Acetylmuramate 6-Phosphate Hydro-Lyase (N-Acetyl-D-Glucosamine 6-Phosphate Forming), EC 4.2.1.126
   2-acetamido-3-O-[(1R)-1-carboxylatoethyl]-2-deoxy-6-O-phosphonato-beta-D-glucopyranose + H2O <=> D-Lactate + N-Acetyl-D-glucosamine 6-phosphate  (cytosol)
   Genes: ftu:FTT_1494c

8. N-Acetyl-D-glucosamine-6-phosphate amidohydrolase, EC 3.5.1.25
   N-Acetyl-D-glucosamine 6-phosphate + H2O <=> D-Glucosamine phosphate + Acetate  (cytosol)
   Genes: ftu:FTT_1168c

9. Phosphoglucosamine Mutase, EC 5.4.2.10
   D-Glucosamine phosphate <=> D-Glucosamine1-phosphate  (cytosol)
   Genes: ftu:FTT_0079

10. Glucosamine-1-Phosphate N-Acetyltransferase, EC 2.3.1.157
   D-Glucosamine1-phosphate + Acetyl-CoA => CoA + H+ + N-Acetyl-D-glucosamine1-phosphate  (cytosol)
   Genes: ftu:FTT_0387

11. Udp-N-Acetylglucosamine Diphosphorylase, EC 2.7.7.23
   N-Acetyl-D-glucosamine1-phosphate + UTP <=> PPi + UDP-N-acetylglucosamine  (cytosol)
   Genes: ftu:FTT_0387

12. Phosphoenolpyruvate:Udp-N-Acetyl-D-Glucosamine 1-Carboxyvinyl-Transferase, EC 2.5.1.7
   UDP-N-acetylglucosamine + Phosphoenolpyruvate => UDP-N-acetylglucosamine enolpyruvate + Phosphate  (cytosol)
   Genes: ftq:RO31_1525 or ftr:NE061598_09685

13. Udp-N-Acetylglucosamine Hydro-Lyase (Inverting; Udp-2-Acetamido-2,6-Dideoxy-Beta-L-Arabino-Hexos-4-Ulose-Forming), EC 4.2.1.115
   UDP-N-acetylglucosamine => UDP-2-acetamido-2,6-dideoxy-beta-L-arabino-4-hexulose + H2O  (cytosol)
   Genes: gah:GAH_01467

14. UDP-N-acetyl-D-glucosamine 4-epimerase, EC 5.1.3.2, 5.1.3.7
   UDP-N-acetylglucosamine <=> UDP-N-acetyl-D-galactosamine  (cytosol)
   Genes: ftu:FTT_1459c

15. rxn04703, EC 1.1.1.-
   UDP-N-acetyl-D-galactosamine + H2O + 2 NAD <=> UDP-N-acetyl-D-galactosaminuronic acid + 2 NADH + 3 H+  (cytosol)
   Genes: ftu:FTT_1460c

16. CDP-4-dehydro-3,6-dideoxy-D-glucose:NAD+ 3-oxydoreductase, EC 1.17.1.1
   CDP-4-dehydro-3,6-dideoxy-D-glucose + H2O + NAD <=> CDP-4-dehydro-6-deoxy-D-glucose + NADH + H+  (cytosol)
   Genes: atx:GCD22_00340

17. CDP-4-dehydro-3,6-dideoxy-D-glucose:NADP+ 3-oxydoreductase, EC 1.17.1.1
   H2O + NADP + CDP-4-dehydro-3,6-dideoxy-D-glucose <=> NADPH + H+ + CDP-4-dehydro-6-deoxy-D-glucose  (cytosol)
   Genes: atx:GCD22_00340

Genes: ftq:RO31_1525, ftr:NE061598_09685, ftu:FTT_1460c, ftu:FTT_1168c, gah:GAH_01467, ftu:FTT_0715, fpz:LA55_641, fad:CDH04_06110, jde:Jden_1381, frc:KX01_865, ftl:FTL_0093, ftu:FTT_1768c, roc:HF520_08005, frf:LO80_08980, dbr:Deba_2097, splb:SFPGR_28630, ftu:FTT_1304c, ftq:RO31_1840, frt:F7308_1204, ark:D6B99_12610, ftu:FTT_0928c, ftu:FTT_0387, ftu:FTT_1459c, ftu:FTT_1494c, atx:GCD22_00340, ftu:FTT_0079